One subsystem of 1249654.3 (emmamglass/Bacterial_Pathogens_GENRE_Database), a genome-scale metabolic model of Ehrlichia chaffeensis str. Osceola: 3 reactions and 2 genes.
The model file names no subsystems; reactions are grouped by the subsystem or pathway that their identifiers have in BiGG, VMH, KEGG or MetaCyc, so a group may be only a fragment of its pathway.
Gene identifiers with a prefix, such as echl:ECHLIB_0311, appear to be sequence matches in KEGG and can belong to other species.

1. 2-Oxoglutarate Dehydrogenase E1 Component, Putative / Oxoglutarate Decarboxylase, Putative / Alpha-Ketoglutaric Dehydrogenase, Putative, EC 1.2.4.2
   2-Oxoadipate + Lipoamide <-> S-Glutaryldihydrolipoamide-E + CO2  (cytosol)
   Genes: echl:ECHLIB_0311

2. 2-oxoacid dehydrogenase family protein, EC 2.3.1.61
   Glutaryl-CoA + Dihydrolipoamide <-> CoA + H+ + S-Glutaryldihydrolipoamide-E  (cytosol)
   Genes: ech:ECH_1065

3. Lysine Decarboxylase, EC 4.1.1.18
   L-Lysine + H+ -> Cadaverine + CO2  (cytosol)

Genes: echl:ECHLIB_0311, ech:ECH_1065

Subsystem: Lysine degradation